One subsystem of AGORA2 Escherichia coli B171, a genome-scale metabolic model of Escherichia coli B171, version 2.01: 39 reactions and 32 genes.

reaction | equation | compartment | EC | gene rule | PMID
R07384 | CMP + 2 H+ + Plasmenylethanolamine ⇌ 1-Alkenyl-2-acylglycerol + CDP-ethanolamine(1-) | cytosol | - | WP_000964125.1 or ECB171_RS20585 | -
Ethanolamine ammonia-lyase | Ethanolamine → Acetaldehyde + Ammonium | cytosol | 4.3.1.7 | ECB171_RS09045 or (ECB171_RS09040 or WP_000372364.1) or (WP_000423729.1 or ECB171_RS21585) | -
Ethanolamine phosphorylase | Ethanolamine + phosphate → (2-Aminoethyl)phosphonate + Hydrogen peroxide | cytosol | 4.99.1.- | ECB171_RS07165 | -
glucosamine-1-phosphate N-acetyltransferase | Acetyl-CoA + D-Glucosamine 1-phosphate → N-Acetyl-D-glucosamine 1-phosphate + CoA + H+ | cytosol | 2.3.1.157 | ECB171_RS13425 and ECB171_RS13425 | -
glutamine synthetase (uaaAgld) | ATP + Ammonium + Undecaprenyl-diphospho-N-acetylmuramoyl-(N-acetylglucosamine)-L-alanyl-D-glutamyl-L-lysyl-D-alanyl-D-alanine → ADP + H+ + phosphate + Undecaprenyl-diphospho-N-acetylmuramoyl-(N-acetylglucosamine)-L-alanyl-D-glutaminyl-L-lysyl-D-alanyl-D-alanine | cytosol | 6.3.1.2 | ECB171_RS16965 | -
3-hydroxybutyryl-CoA dehydrogenase | 3-hydroxyadipyl-CoA + NAD+ → 2 H+ + NADH + 3-Oxoadipyl-CoA | cytosol | 1.1.1.157 | - | -
Hexadecanoyl(palmitoyl)-glycerol-3-phosphate O-acyltransferase | Glycerol 3-phosphate + fa6coa,Iso-C16:0 CoA Isohexadecanoyl-CoA ⇌ 1-hexadecanoyl-sn-glycerol 3-phosphate + CoA | cytosol | - | (ECB171_RS06150 or WP_001272796.1) or (ECB171_RS02760 and unknown gene) | -
phosphoglucosamine mutase | D-Glucosamine 1-phosphate ⇌ D-Glucosamine 6-phosphate | cytosol | 5.4.2.10 | ECB171_RS25610 or WP_000071134.1 | -
Stearoyl-glycerol-3-phosphate O-acyltransferase | Glycerol 3-phosphate + Stearoyl-CoA (n-C18:0CoA) → 1-octadecanoyl-sn-glycerol 3-phosphate + CoA | cytosol | - | (WP_001272796.1 or ECB171_RS06150) or (ECB171_RS02760 and unknown gene) | -
Tetradecanoyl-CoA(myristoyl)-glycerol-3-phosphate O-acyltransferase | Glycerol 3-phosphate + Tetradecanoyl-CoA (n-C14:0CoA) ⇌ 1-tetradecanoyl-sn-glycerol 3-phosphate + CoA | cytosol | - | (ECB171_RS06150 or WP_001272796.1) or (ECB171_RS02760 and unknown gene) | -
dTDP-4-amino-4,6-dideoxy-D-glucose transaminase | dTDP-4-dehydro-6-deoxy-alpha-D-glucose(2-) + L-glutamate → 2-Oxoglutarate + dTDP-4-amino-4,6-dideoxy-D-galactose | cytosol | 2.6.1.59 | ECB171_RS22995 | -
dTDP-4-amino-4,6-dideoxy-D-glucose acetyltransferase | Acetyl-CoA + dTDP-4-amino-4,6-dideoxy-D-galactose → CoA + dTDP-4-acetamido-4,6-dideoxy-D-galactose + H+ | cytosol | 2.3.1.210 | ECB171_RS23000 | -
DTDP-4-Dehydrorhamnose 3, 5-Epimerase | dTDP-4-dehydro-6-deoxy-alpha-D-glucose(2-) → dTDP-4-dehydro-6-deoxy-L-mannose(2-) | cytosol | 5.1.3.13 | - | -
myristoyl-lipoteichoic acid synthesis (n=24), linked, N-acetylglucosamine substituted | Myristoyllipoteichoic acid (n=24), linked, unsubstituted + 24 UDP-N-acetyl-alpha-D-glucosamine(2-) ⇌ 24 H+ + Myristoyllipoteichoic acid (n=24), linked, N-acetyl-D-glucosamine + 24 UDP | cytosol | 2.7.8.- | ECB171_RS23030 | -
palmitoyl-lipoteichoic acid synthesis (n=24), linked, N-acetylglucosamine substituted | Palmitoyllipoteichoic acid (n=24), linked, unsubstituted + 24 UDP-N-acetyl-alpha-D-glucosamine(2-) ⇌ 24 H+ + Palmitoyllipoteichoic acid (n=24), linked, N-acetyl-D-glucosamine + 24 UDP | cytosol | 2.7.8.- | ECB171_RS23030 | -
stearoyl-lipoteichoic acid synthesis (n=24), linked, N-acetylglucosamine substituted | Stearoyllipoteichoic acid (n=24), linked, unsubstituted + 24 UDP-N-acetyl-alpha-D-glucosamine(2-) ⇌ 24 H+ + Stearoyllipoteichoic acid (n=24), linked, N-acetyl-D-glucosamine + 24 UDP | cytosol | 2.7.8.- | ECB171_RS23030 | -
anteisopentadecanoyl-lipoteichoic acid synthesis (n=24), linked, N-acetylglucosamine substituted | Anteisopentadecanoyllipoteichoic acid (n=24), linked, unsubstituted + 24 UDP-N-acetyl-alpha-D-glucosamine(2-) ⇌ Anteisopentadecanoyllipoteichoic acid (n=24), linked, N-acetyl-D-glucosamine + 24 H+ + 24 UDP | cytosol | 2.7.8.- | ECB171_RS23030 | -
anteisoheptadecanoyl-lipoteichoic acid synthesis (n=24), linked, N-acetylglucosamine substituted | Anteisoheptadecanoyllipoteichoic acid (n=24), linked, unsubstituted + 24 UDP-N-acetyl-alpha-D-glucosamine(2-) ⇌ Anteisoheptadecanoyllipoteichoic acid (n=24), linked, N-acetyl-D-glucosamine + 24 H+ + 24 UDP | cytosol | 2.7.8.- | ECB171_RS23030 | -
isotetradecanoyl-lipoteichoic acid synthesis (n=24), linked, N-acetylglucosamine substituted | Isotetradecanoyllipoteichoic acid (n=24), linked, unsubstituted + 24 UDP-N-acetyl-alpha-D-glucosamine(2-) ⇌ 24 H+ + Isotetradecanoyllipoteichoic acid (n=24), linked, N-acetyl-D-glucosamine + 24 UDP | cytosol | 2.7.8.- | ECB171_RS23030 | -
isopentadecanoyl-lipoteichoic acid synthesis (n=24), linked, N-acetylglucosamine substituted | Isopentadecanoyllipoteichoic acid (n=24), linked, unsubstituted + 24 UDP-N-acetyl-alpha-D-glucosamine(2-) ⇌ 24 H+ + Isopentadecanoyllipoteichoic acid (n=24), linked, N-acetyl-D-glucosamine + 24 UDP | cytosol | 2.7.8.- | ECB171_RS23030 | -
isohexadecanoyl-lipoteichoic acid synthesis (n=24), linked, N-acetylglucosamine substituted | Isohexadecanoyllipoteichoic acid (n=24), linked, unsubstituted + 24 UDP-N-acetyl-alpha-D-glucosamine(2-) ⇌ 24 H+ + Isohexadecanoyllipoteichoic acid (n=24), linked, N-acetyl-D-glucosamine + 24 UDP | cytosol | 2.7.8.- | ECB171_RS23030 | -
isoheptadecanoyl-lipoteichoic acid synthesis (n=24), linked, N-acetylglucosamine substituted | Isoheptadecanoyllipoteichoic acid (n=24), linked, unsubstituted + 24 UDP-N-acetyl-alpha-D-glucosamine(2-) ⇌ 24 H+ + Isoheptadecanoyllipoteichoic acid (n=24), linked, N-acetyl-D-glucosamine + 24 UDP | cytosol | 2.7.8.- | ECB171_RS23030 | -
UDP-N-acetylenolpyruvoylglucosamine reductase | H+ + NADPH + UDP-N-acetyl-3-O-(1-carboxyvinyl)-D-glucosamine → NADP+ + UDP-N-acetylmuramate | cytosol | 1.1.1.158 | ECB171_RS27175 or WP_001016695.1 | -
UDP-N-acetylmuramoyl-L-alanine synthetase | L-alanine + ATP + UDP-N-acetylmuramate → ADP + H+ + phosphate + UDP-N-acetylmuramoyl-L-alanine | cytosol | 6.3.2.8 | ECB171_RS20565 or WP_000919231.1 | -
UDP-N-acetylmuramoyl-L-alanyl-D-glutamate synthetase | ATP + D-Glutamate + UDP-N-acetylmuramoyl-L-alanine → ADP + H+ + phosphate + UDP-N-acetylmuramoyl-L-alanyl-D-glutamate | cytosol | 6.3.2.9 | ECB171_RS20580 | -
UDP-N-acetylmuramoyl-L-alanyl-D-glutamate:L-lysine ligase | ATP + L-lysine + UDP-N-acetylmuramoyl-L-alanyl-D-glutamate ⇌ ADP + H+ + phosphate + UDP-N-acetylmuramoyl-L-alanyl-alpha-D-glutamyl-L-lysine | cytosol | - | ECB171_RS03855 or WP_000192748.1 | -
UDP-N-acetylmuramoyl-L-alanyl-D-glutamyl-meso-2,6-diaminopimelate synthetase | meso-2,6-Diaminoheptanedioate + ATP + UDP-N-acetylmuramoyl-L-alanyl-D-glutamate → ADP + H+ + phosphate + UDP-N-acetylmuramoyl-L-alanyl-D-gamma-glutamyl-meso-2,6-diaminopimelate | cytosol | 6.3.2.13 | ECB171_RS20595 | -
UDP-N-acetylmuramoyl-L-alanyl-D-glutamyl-meso-2,6-diaminopimeloyl-D-alanyl-D-alanine synthetase | D-Alanyl-D-alanine + ATP + UDP-N-acetylmuramoyl-L-alanyl-D-gamma-glutamyl-meso-2,6-diaminopimelate → ADP + H+ + phosphate + UDP-N-acetylmuramoyl-L-alanyl-D-glutamyl-meso-2,6-diaminopimeloyl-D-alanyl-D-alanine | cytosol | 6.3.2.15 | - | -
phospho-N-acetylmuramoyl-pentapeptide-transferase (meso-2,6-diaminopimelate) | Undecaprenyl phosphate + UDP-N-acetylmuramoyl-L-alanyl-D-glutamyl-meso-2,6-diaminopimeloyl-D-alanyl-D-alanine → Undecaprenyl-diphospho-N-acetylmuramoyl-L-alanyl-D-glutamyl-meso-2,6-diaminopimeloyl-D-alanyl-D-alanine + UMP | cytosol | 2.7.8.13 | WP_000964125.1 or ECB171_RS20585 | -
UDP-N-acetylglucosamine-N-acetylmuramyl-(pentapeptide)pyrophosphoryl-undecaprenol N-acetylglucosamine transferase | UDP-N-acetyl-alpha-D-glucosamine(2-) + Undecaprenyl-diphospho-N-acetylmuramoyl-L-alanyl-D-glutamyl-meso-2,6-diaminopimeloyl-D-alanyl-D-alanine → H+ + Undecaprenyl-diphospho-N-acetylmuramoyl-(N-acetylglucosamine)-L-ala-D-glu-meso-2,6-diaminopimeloyl-D-ala-D-ala + UDP | cytosol | 2.4.1.227 | ECB171_RS20570 | -
glutamine synthetase (uaagmda) | ATP + Ammonium + Undecaprenyl-diphospho-N-acetylmuramoyl-(N-acetylglucosamine)-L-ala-D-glu-meso-2,6-diaminopimeloyl-D-ala-D-ala → ADP + H+ + phosphate + Undecaprenyl-diphospho-N-acetylmuramoyl-(N-acetylglucosamine)-L-alanyl-D-glutaminyl-meso-2,6-diaminopimeloyl-D-alanyl-D-alanine | cytosol | 6.3.1.2 | ECB171_RS16965 | -
Peptidoglycan subunit synthesis | Peptidoglycan polymer (n-1 subunits) + H+ + Undecaprenyl-diphospho-N-acetylmuramoyl-(N-acetylglucosamine)-L-ala-D-glu-meso-2,6-diaminopimeloyl-D-ala-D-ala → Peptidoglycan polymer (n subunits) + CO2 + Undecaprenyl diphosphate | cytosol | - | ECB171_RS14580 or ECB171_RS07310 | -
undecaprenyl-diphosphatase | H2O + Undecaprenyl diphosphate → H+ + phosphate + Undecaprenyl phosphate | cytosol | 3.6.1.27 | ECB171_RS02770 or WP_001305111.1 | -
UDP-N-acetylglucosamine:undecaprenylphosphate N-acetylglucosamine -1-phosphate transferase | UDP-N-acetyl-alpha-D-glucosamine(2-) + Undecaprenyl phosphate → UMP + Undecaprenyl diphospho N-acetyl-glucosamine | cytosol | 2.7.8.33 | ECB171_RS23030 | -
phospho-N-acetylmuramoyl-pentapeptide-transferase (gamma-glutamate) | UDP-N-acetylmuramoyl-L-alanyl-gamma-D-glutamyl-L-lysyl-D-alanyl-D-alanine + Undecaprenyl phosphate → Undecaprenyl-diphospho-N-acetylmuramoyl-L-alanyl-gamma-D-glutamyl-L-lysyl-D-alanyl-D-alanine + UMP | cytosol | 2.7.8.13 | ECB171_RS20585 or WP_000964125.1 | -
UDP-N-acetylglucosamine-N-acetylmuramyl-(pentapeptide)pyrophosphoryl-undecaprenol N-acetylglucosamine transferase | Undecaprenyl-diphospho-N-acetylmuramoyl-L-alanyl-gamma-D-glutamyl-L-lysyl-D-alanyl-D-alanine + UDP-N-acetyl-alpha-D-glucosamine(2-) → H+ + Undecaprenyl-diphospho-N-acetylmuramoyl-(N-acetylglucosamine)-L-alanyl-gamma-D-glutamyl-L-lysyl-D-alanyl-D-alanine + UDP | cytosol | 2.4.1.227 | ECB171_RS20570 | -
glutamine synthetase (uaaGgla) | ATP + Ammonium + Undecaprenyl-diphospho-N-acetylmuramoyl-(N-acetylglucosamine)-L-alanyl-gamma-D-glutamyl-L-lysyl-D-alanyl-D-alanine → ADP + H+ + phosphate + Undecaprenyl-diphospho-N-acetylmuramoyl-(N-acetylglucosamine)-L-alanyl-D-isoglutaminyl-L-lysyl-D-alanyl-D-alanine | cytosol | 6.3.1.2 | ECB171_RS16965 | -
UDP-N-acetylmuramate:NADP+ oxidoreductase | H+ + NADH + UDP-N-acetyl-3-O-(1-carboxyvinyl)-D-glucosamine → NAD+ + UDP-N-acetylmuramate | cytosol | - | WP_001016695.1 | -
Undecaprenyl diphosphate synthase | Farnesyl diphosphate + 8 Isopentenyl diphosphate → 8 Diphosphate + Undecaprenyl diphosphate | cytosol | 2.5.1.31 | ECB171_RS14710 | -

Subsystem: Cell wall biosynthesis